Transport, extracellular in Kurthia massiliensis JC30 (part 2 of 2)
Subsystem of AGORA 1.03 Kurthia massiliensis JC30, a genome-scale metabolic model of Kurthia massiliensis JC30. It holds 181 reactions and 122 genes.

86. Glycyl-L-methionine transport via ABC system
   ATP [cytosol] + Glycyl-L-methionine [extracellular space] + H2O [cytosol] => ADP [cytosol] + Glycyl-L-methionine [cytosol] + H+ [cytosol] + phosphate [cytosol]
   Genes: (g.23348.CDS.2502 or g.23348.CDS.1206 or g.23348.CDS.1643 or g.23348.CDS.2607 or g.23348.CDS.1944) or (g.23348.CDS.1588 or g.23348.CDS.2896 or g.23348.CDS.2296 or g.23348.CDS.2766) or (g.23348.CDS.1008 or g.23348.CDS.2013 or g.23348.CDS.2571 or g.23348.CDS.2757 or g.23348.CDS.1046) or g.23348.CDS.1300 or (g.23348.CDS.2461 or g.23348.CDS.1796 or g.23348.CDS.2675 or g.23348.CDS.2028)

87. Glycyl-L-phenylalanine transport via ABC system
   ATP [cytosol] + Glycylphenylalanine [extracellular space] + H2O [cytosol] => ADP [cytosol] + Glycylphenylalanine [cytosol] + H+ [cytosol] + phosphate [cytosol]
   Genes: (g.23348.CDS.1206 or g.23348.CDS.2502 or g.23348.CDS.1944 or g.23348.CDS.2607 or g.23348.CDS.1643) or (g.23348.CDS.2296 or g.23348.CDS.2766 or g.23348.CDS.1588 or g.23348.CDS.2896) or (g.23348.CDS.2757 or g.23348.CDS.1046 or g.23348.CDS.1008 or g.23348.CDS.2571 or g.23348.CDS.2013) or g.23348.CDS.1300 or (g.23348.CDS.2028 or g.23348.CDS.1796 or g.23348.CDS.2461 or g.23348.CDS.2675)

88. Glycyl-L-proline transport via ABC system
   ATP [cytosol] + Glycylproline [extracellular space] + H2O [cytosol] => ADP [cytosol] + Glycylproline [cytosol] + H+ [cytosol] + phosphate [cytosol]
   Genes: (g.23348.CDS.1643 or g.23348.CDS.2607 or g.23348.CDS.1944 or g.23348.CDS.2502 or g.23348.CDS.1206) or (g.23348.CDS.2296 or g.23348.CDS.2766 or g.23348.CDS.1588 or g.23348.CDS.2896) or (g.23348.CDS.1008 or g.23348.CDS.2571 or g.23348.CDS.2013 or g.23348.CDS.2757 or g.23348.CDS.1046) or g.23348.CDS.1300 or (g.23348.CDS.2028 or g.23348.CDS.1796 or g.23348.CDS.2461 or g.23348.CDS.2675)

89. Glycyl-L-tyrosine transport via ABC system
   ATP [cytosol] + Glycyl-L-tyrosine [extracellular space] + H2O [cytosol] => ADP [cytosol] + Glycyl-L-tyrosine [cytosol] + H+ [cytosol] + phosphate [cytosol]
   Genes: (g.23348.CDS.1643 or g.23348.CDS.2607 or g.23348.CDS.1944 or g.23348.CDS.2502 or g.23348.CDS.1206) or (g.23348.CDS.2296 or g.23348.CDS.2766 or g.23348.CDS.1588 or g.23348.CDS.2896) or (g.23348.CDS.2571 or g.23348.CDS.2013 or g.23348.CDS.1008 or g.23348.CDS.1046 or g.23348.CDS.2757) or g.23348.CDS.1300 or (g.23348.CDS.2675 or g.23348.CDS.2461 or g.23348.CDS.1796 or g.23348.CDS.2028)

90. Glycine Reversible Transport via Proton Symport
   Glycine [extracellular space] + H+ [extracellular space] <=> Glycine [cytosol] + H+ [cytosol]
   Genes: g.23348.CDS.2083

91. Transport of Guanine
   Guanine [extracellular space] <=> Guanine [cytosol]

92. guanine transport in via proton symport
   Guanine [extracellular space] + H+ [extracellular space] => Guanine [cytosol] + H+ [cytosol]

93. H2O Transport via Diffusion
   H2O [extracellular space] <=> H2O [cytosol]
   Genes: unknown gene

94. h2s transport (diffusion)
   Hydrogen sulfide [extracellular space] <=> Hydrogen sulfide [cytosol]

95. Heme transport via ABC system, EC 3.6.3.41
   ATP [cytosol] + H2O [cytosol] + Protoheme [extracellular space] => ADP [cytosol] + H+ [cytosol] + Protoheme [cytosol] + phosphate [cytosol]

96. hexanesulfonate transport via ABC system
   ATP [cytosol] + H2O [cytosol] + hexanesulfonate [extracellular space] => ADP [cytosol] + H+ [cytosol] + hexanesulfonate [cytosol] + phosphate [cytosol]
   Genes: unknown genes and g.23348.CDS.792

97. Mercury (Hg+2) ABC transporter
   ATP [cytosol] + H2O [cytosol] + Hg2+ [cytosol] => ADP [cytosol] + H+ [cytosol] + Hg2+ [extracellular space] + phosphate [cytosol]
   Genes: g.23348.CDS.2226 or g.23348.CDS.2098

98. L-histidine reversible transport via proton symport
   H+ [extracellular space] + L-histidine [extracellular space] <=> H+ [cytosol] + L-histidine [cytosol]

99. Hypoxanthine transport irreversible
   Hypoxanthine [extracellular space] => Hypoxanthine [cytosol]
   Genes: g.23348.CDS.3030 or g.23348.CDS.2301 or g.23348.CDS.2105

100. L-isoleucine reversible transport via proton symport
   H+ [extracellular space] + L-isoleucine [extracellular space] <=> H+ [cytosol] + L-isoleucine [cytosol]
   Genes: g.23348.CDS.954 or g.23348.CDS.572

101. Indole-3-acetate transport in via proton symport reversible
   H+ [extracellular space] + indole-3-acetate [extracellular space] <=> H+ [cytosol] + indole-3-acetate [cytosol]

102. Inosine Transport in via Proton Symport, Reversible
   H+ [extracellular space] + Inosine [extracellular space] <=> H+ [cytosol] + Inosine [cytosol]
   Genes: g.23348.CDS.970

103. isethionate transport via ABC system
   ATP [cytosol] + H2O [cytosol] + Isethionic acid [extracellular space] => ADP [cytosol] + H+ [cytosol] + Isethionic acid [cytosol] + phosphate [cytosol]
   Genes: unknown genes and g.23348.CDS.792

104. L-cysteate transport via ABC system
   L-cysteate(1-) [extracellular space] + ATP [cytosol] + H2O [cytosol] => L-cysteate(1-) [cytosol] + ADP [cytosol] + H+ [cytosol] + phosphate [cytosol]
   Genes: g.23348.CDS.792 and unknown genes

105. L-leucine reversible transport via proton symport
   H+ [extracellular space] + L-leucine [extracellular space] <=> H+ [cytosol] + L-leucine [cytosol]
   Genes: g.23348.CDS.954 or g.23348.CDS.572

106. L-Lactate Reversible Transport via Proton Symport
   H+ [extracellular space] + (S)-lactate [extracellular space] <=> H+ [cytosol] + (S)-lactate [cytosol]
   Genes: g.23348.CDS.2342

107. maltose transport via ABC system, EC 3.6.3.19
   ATP [cytosol] + H2O [cytosol] + Maltose [extracellular space] => ADP [cytosol] + H+ [cytosol] + Maltose [cytosol] + phosphate [cytosol]
   Genes: (g.23348.CDS.514 and g.23348.CDS.496 and g.23348.CDS.248) or (g.23348.CDS.1010 or g.23348.CDS.845 or g.23348.CDS.1339)

108. maltose transport via PEP:Pyr PTS
   Maltose [extracellular space] + Phosphoenolpyruvate [cytosol] => Maltose 6-phosphate [cytosol] + pyruvate [cytosol]
   Genes: unknown gene and g.23348.CDS.1073 and g.23348.CDS.1043 and unknown gene

109. D-mannose transport via PEP:Pyr PTS
   D-Mannose [extracellular space] + Phosphoenolpyruvate [cytosol] => D-Mannose 6-phosphate [cytosol] + pyruvate [cytosol]
   Genes: g.23348.CDS.1043 and g.23348.CDS.1073 and unknown genes

110. L-methionyl-L-alanine transport via ABC system
   ATP [cytosol] + H2O [cytosol] + L-methionyl-L-alanine [extracellular space] => ADP [cytosol] + H+ [cytosol] + L-methionyl-L-alanine [cytosol] + phosphate [cytosol]
   Genes: (g.23348.CDS.2502 or g.23348.CDS.1206 or g.23348.CDS.1643 or g.23348.CDS.2607 or g.23348.CDS.1944) or (g.23348.CDS.2296 or g.23348.CDS.2766 or g.23348.CDS.1588 or g.23348.CDS.2896) or (g.23348.CDS.2757 or g.23348.CDS.1046 or g.23348.CDS.1008 or g.23348.CDS.2571 or g.23348.CDS.2013) or g.23348.CDS.1300 or (g.23348.CDS.2675 or g.23348.CDS.1796 or g.23348.CDS.2461 or g.23348.CDS.2028)

111. D-methionine transport via ABC system
   ATP [cytosol] + H2O [cytosol] + D-Methionine [extracellular space] => ADP [cytosol] + H+ [cytosol] + D-Methionine [cytosol] + phosphate [cytosol]
   Genes: (g.23348.CDS.82 or g.23348.CDS.2594) and unknown gene and (g.23348.CDS.582 or g.23348.CDS.2316)

112. L-methionine S-oxide transport via ABC system
   ATP [cytosol] + H2O [cytosol] + L-Methionine Sulfoxide [extracellular space] => ADP [cytosol] + H+ [cytosol] + L-Methionine Sulfoxide [cytosol] + phosphate [cytosol]
   Genes: (g.23348.CDS.582 or g.23348.CDS.2316) and (g.23348.CDS.82 or g.23348.CDS.2594) and unknown gene

113. L-methionine-S-oxide reductase, reversible
   L-Methionine Sulfoxide + Reduced thioredoxin <=> H2O + L-methionine + Oxidized thioredoxin  (cytosol)
   Genes: g.23348.CDS.1567 or g.23348.CDS.2736 or g.23348.CDS.33

114. L-methionine reversible transport via proton symport
   H+ [extracellular space] + L-methionine [extracellular space] <=> H+ [cytosol] + L-methionine [cytosol]

115. L-methionine R-oxide transport via ABC system
   ATP [cytosol] + H2O [cytosol] + L-methionine-R-sulfoxide [extracellular space] => ADP [cytosol] + H+ [cytosol] + L-methionine-R-sulfoxide [cytosol] + phosphate [cytosol]
   Genes: unknown gene and (g.23348.CDS.82 or g.23348.CDS.2594) and (g.23348.CDS.2316 or g.23348.CDS.582)

116. L-methionine transport via ABC system
   ATP [cytosol] + H2O [cytosol] + L-methionine [extracellular space] => ADP [cytosol] + H+ [cytosol] + L-methionine [cytosol] + phosphate [cytosol]
   Genes: (g.23348.CDS.2316 or g.23348.CDS.582) and unknown gene and (g.23348.CDS.2594 or g.23348.CDS.82)

117. Menaquinone Secretion/ Uptake (Menaquinone 8)
   Menaquinone 8 [cytosol] <=> Menaquinone 8 [extracellular space]

118. mannitol transport via PEP:Pyr PTS
   D-Mannitol [extracellular space] + Phosphoenolpyruvate [cytosol] => D-Mannitol 1-phosphate [cytosol] + pyruvate [cytosol]
   Genes: unknown genes and g.23348.CDS.1073 and g.23348.CDS.1043

119. manganese transport in via proton symport
   H+ [extracellular space] + Mn2+ [extracellular space] => H+ [cytosol] + Mn2+ [cytosol]
   Genes: g.23348.CDS.896

120. molybdate transport via ABC system, EC 3.6.3.29
   ATP [cytosol] + H2O [cytosol] + Molybdate [extracellular space] => ADP [cytosol] + H+ [cytosol] + Molybdate [cytosol] + phosphate [cytosol]
   Genes: g.23348.CDS.969

121. MOPS transport via ABC system
   ATP [cytosol] + H2O [cytosol] + 3-(n-Morpholino)Propanesulfonic Acid [extracellular space] => ADP [cytosol] + H+ [cytosol] + 3-(n-Morpholino)Propanesulfonic Acid [cytosol] + phosphate [cytosol]
   Genes: g.23348.CDS.792 and unknown genes

122. methanesulfonate transport via ABC system (periplasm)
   ATP [cytosol] + H2O [cytosol] + methanesulfonate [extracellular space] => ADP [cytosol] + H+ [cytosol] + methanesulfonate [cytosol] + phosphate [cytosol]
   Genes: g.23348.CDS.792 and unknown genes

123. Nicotinic acid transport by proton symport reversible
   H+ [cytosol] + Nicotinate [cytosol] <=> H+ [extracellular space] + Nicotinate [extracellular space]

124. Sodium Proton Antiporter (H:Na Is 1:1)
   H+ [extracellular space] + Sodium [cytosol] <=> H+ [cytosol] + Sodium [extracellular space]
   Genes: unknown genes and g.23348.CDS.3137 and unknown gene) or g.23348.CDS.3076 or ((g.23348.CDS.2508 or g.23348.CDS.2637) and g.23348.CDS.3076)

125. Transport of Ammonium ion
   Ammonium [extracellular space] <=> Ammonium [cytosol]
   Genes: g.23348.CDS.2929 or g.23348.CDS.628

126. O2 Transport (Diffusion)
   O2 [extracellular space] <=> O2 [cytosol]
   Genes: unknown gene

127. Fatty Acid Transport via Diffusion
   octadecenoate (n-C18:1) [extracellular space] <=> octadecenoate (n-C18:1) [cytosol]

128. Lead (Pb+2) ABC transporter
   ATP [cytosol] + H2O [cytosol] + Lead [cytosol] => ADP [cytosol] + H+ [cytosol] + Lead [extracellular space] + phosphate [cytosol]
   Genes: g.23348.CDS.2226 or g.23348.CDS.2098

129. L-phenylalanine reversible transport via proton symport
   H+ [extracellular space] + L-phenylalanine [extracellular space] <=> H+ [cytosol] + L-phenylalanine [cytosol]

130. phosphate transport via ABC system, EC 3.6.3.27
   ATP [cytosol] + H2O [cytosol] + phosphate [extracellular space] => ADP [cytosol] + H+ [cytosol] + 2 phosphate [cytosol]
   Genes: g.23348.CDS.1268 and g.23348.CDS.1151 and g.23348.CDS.1011 and g.23348.CDS.1231

131. Transport of Orthophosphate
   H+ [extracellular space] + phosphate [extracellular space] <=> H+ [cytosol] + phosphate [cytosol]
   Genes: g.23348.CDS.2409 or g.23348.CDS.863

132. PIt7ir
   3 Sodium [extracellular space] + phosphate [extracellular space] => 3 Sodium [cytosol] + phosphate [cytosol]
   Genes: g.23348.CDS.1425

133. Pantothenate sodium symporter
   Sodium [extracellular space] + (R)-Pantothenate [extracellular space] => Sodium [cytosol] + (R)-Pantothenate [cytosol]
   Genes: g.23348.CDS.1715

134. Diphosphate export via proton symport
   H+ [cytosol] + Diphosphate [cytosol] => H+ [extracellular space] + Diphosphate [extracellular space]
   Genes: g.23348.CDS.2409 or g.23348.CDS.863

135. Transport of Proline via Pat4
   L-proline [extracellular space] <=> L-proline [cytosol]
   Genes: g.23348.CDS.1637

136. L proline transport in via proton symport
   H+ [extracellular space] + L-proline [extracellular space] => H+ [cytosol] + L-proline [cytosol]
   Genes: g.23348.CDS.1637

137. Na+/Proline-L Symporter
   Sodium [extracellular space] + L-proline [extracellular space] => Sodium [cytosol] + L-proline [cytosol]
   Genes: g.23348.CDS.1832

138. Putrescine-ABC transport, EC 3.6.3.31
   ATP [cytosol] + H2O [cytosol] + Putrescine [extracellular space] => ADP [cytosol] + H+ [cytosol] + phosphate [cytosol] + Putrescine [cytosol]
   Genes: unknown genes and g.23348.CDS.791 and unknown gene and g.23348.CDS.631 and g.23348.CDS.535 and g.23348.CDS.867

139. Pyridoxamine transport via ECF transporter
   ATP [cytosol] + H2O [cytosol] + Pyridoxamine [extracellular space] => ADP [cytosol] + H+ [cytosol] + phosphate [cytosol] + Pyridoxamine [cytosol]

140. Pyridoxine transport via ECF transporter
   ATP [cytosol] + H2O [cytosol] + Pyridoxine [extracellular space] => ADP [cytosol] + H+ [cytosol] + phosphate [cytosol] + Pyridoxine [cytosol]

141. Pyridoxal transport via ECF transporter
   ATP [cytosol] + H2O [cytosol] + Pyridoxal [extracellular space] => ADP [cytosol] + H+ [cytosol] + phosphate [cytosol] + Pyridoxal [cytosol]

142. Ubiquinone-8 uptake via ABC transporter
   ATP [cytosol] + H2O [cytosol] + Ubiquinone-8 [extracellular space] => ADP [cytosol] + H+ [cytosol] + phosphate [cytosol] + Ubiquinone-8 [cytosol]

143. riboflavin transport in via proton symport reversible
   H+ [extracellular space] + Riboflavin [extracellular space] <=> H+ [cytosol] + Riboflavin [cytosol]
   Genes: g.23348.CDS.302

144. salicin transport via PEP:Pyr PTS
   Phosphoenolpyruvate [cytosol] + Salicin [extracellular space] => pyruvate [cytosol] + Salicin 6-phosphate [cytosol]
   Genes: unknown gene and g.23348.CDS.1043 and unknown gene and g.23348.CDS.1073 and unknown gene

145. D sorbitol transport via PEPPyr PTS
   Phosphoenolpyruvate [cytosol] + D-glucitol [extracellular space] => pyruvate [cytosol] + D-Sorbitol 6-phosphate [cytosol]
   Genes: unknown gene and g.23348.CDS.1073 and unknown gene and g.23348.CDS.1043 and unknown gene

146. L-serine reversible transport via proton symport
   H+ [extracellular space] + L-serine [extracellular space] <=> H+ [cytosol] + L-serine [cytosol]
   Genes: g.23348.CDS.2083

147. Siroheme transport via ABC system
   ATP [cytosol] + H2O [cytosol] + Siroheme [extracellular space] => ADP [cytosol] + H+ [cytosol] + phosphate [cytosol] + Siroheme [cytosol]

148. sulfate transport in via proton symport
   H+ [extracellular space] + sulfate [extracellular space] <=> H+ [cytosol] + sulfate [cytosol]
   Genes: g.23348.CDS.2597

149. spermidine transport via ABC system, EC 3.6.3.31
   ATP [cytosol] + H2O [cytosol] + Spermidine [extracellular space] => ADP [cytosol] + H+ [cytosol] + phosphate [cytosol] + Spermidine [cytosol]
   Genes: unknown gene and g.23348.CDS.791 and unknown genes and g.23348.CDS.631 and g.23348.CDS.867 and g.23348.CDS.535

150. succinate transport via proton symport
   H+ [extracellular space] + Succinate [extracellular space] <=> H+ [cytosol] + Succinate [cytosol]

151. sucrose transport via PEP:Pyr PTS
   Phosphoenolpyruvate [cytosol] + Sucrose [extracellular space] => pyruvate [cytosol] + Sucrose 6-phosphate [cytosol]
   Genes: g.23348.CDS.1073 and g.23348.CDS.1043 and unknown genes

152. sulfoacetate transport via ABC system
   ATP [cytosol] + H2O [cytosol] + sulfoacetate [extracellular space] => ADP [cytosol] + H+ [cytosol] + phosphate [cytosol] + sulfoacetate [cytosol]
   Genes: g.23348.CDS.792 and unknown genes

153. sulfate transport via ABC system, EC 3.6.3.25
   ATP [cytosol] + H2O [cytosol] + sulfate [extracellular space] => ADP [cytosol] + H+ [cytosol] + phosphate [cytosol] + sulfate [cytosol]
   Genes: g.23348.CDS.141 and g.23348.CDS.86 and g.23348.CDS.588 and g.23348.CDS.417

154. taurine transport via ABC system, EC 3.6.3.36
   ATP [cytosol] + H2O [cytosol] + Taurine [extracellular space] => ADP [cytosol] + H+ [cytosol] + phosphate [cytosol] + Taurine [cytosol]
   Genes: (g.23348.CDS.792 and unknown genes or g.23348.CDS.188

155. Thymidine Transport in via Proton Symport Reversible
   H+ [extracellular space] + Thymidine [extracellular space] <=> H+ [cytosol] + Thymidine [cytosol]
   Genes: g.23348.CDS.970

156. thiamine transport via ABC system
   ATP [cytosol] + H2O [cytosol] + Thiamin [extracellular space] => ADP [cytosol] + H+ [cytosol] + phosphate [cytosol] + Thiamin [cytosol]
   Genes: unknown gene

157. L-threonine reversible transport via proton symport
   H+ [extracellular space] + L-threonine [extracellular space] <=> H+ [cytosol] + L-threonine [cytosol]

158. trehalose transport via PEP:Pyr PTS, EC 2.7.1.69
   Phosphoenolpyruvate [cytosol] + Trehalose [extracellular space] => pyruvate [cytosol] + alpha,alpha-Trehalose 6-phosphate [cytosol]
   Genes: unknown gene and g.23348.CDS.1043 and g.23348.CDS.1073 and unknown gene

159. L-tryptophan reversible transport via proton symport
   H+ [extracellular space] + L-tryptophan [extracellular space] <=> H+ [cytosol] + L-tryptophan [cytosol]
   Genes: g.23348.CDS.2858

160. thiosulfate transport via ABC system, EC 3.6.3.25
   ATP [cytosol] + H2O [cytosol] + thiosulfate(2-) [extracellular space] => ADP [cytosol] + H+ [cytosol] + phosphate [cytosol] + thiosulfate(2-) [cytosol]
   Genes: g.23348.CDS.141 or g.23348.CDS.588

161. L-tyrosine reversible transport via proton symport
   H+ [extracellular space] + L-tyrosine [extracellular space] <=> H+ [cytosol] + L-tyrosine [cytosol]

162. uracil transport in via proton symport
   H+ [extracellular space] + uracil [extracellular space] => H+ [cytosol] + uracil [cytosol]
   Genes: g.23348.CDS.57

163. Uridine Transport in via Proton Symport Reversible
   H+ [extracellular space] + Uridine [extracellular space] <=> H+ [cytosol] + Uridine [cytosol]
   Genes: g.23348.CDS.970

164. L-valine reversible transport via proton symport
   H+ [extracellular space] + L-valine [extracellular space] <=> H+ [cytosol] + L-valine [cytosol]
   Genes: g.23348.CDS.572 or g.23348.CDS.954

165. xanthine transport in via proton symport
   H+ [extracellular space] + Xanthine [extracellular space] => H+ [cytosol] + Xanthine [cytosol]
   Genes: g.23348.CDS.3062

166. D-Xylose Reversible Transport
   aldehydo-D-xylose [extracellular space] <=> aldehydo-D-xylose [cytosol]
   Genes: g.23348.CDS.1966

167. Major Facilitator (Mfs) Tcdb:2.A.18.6.3
   L-glutamate(1-) [extracellular space] + Sodium [extracellular space] => L-glutamate(1-) [cytosol] + Sodium [cytosol]
   Genes: (g.23348.CDS.1676 or g.23348.CDS.2747) or g.23348.CDS.2225

168. Major Facilitator(MFS) TCDB:2.A.1.14.6
   Chloride [extracellular space] <=> Chloride [cytosol]
   Genes: unknown gene

169. cobalt transport in/out via permease (no H+)
   Co2+ [cytosol] <=> Co2+ [extracellular space]
   Genes: g.23348.CDS.2482

170. Cobalt transport via ABC system
   ATP [cytosol] + Co2+ [extracellular space] + H2O [cytosol] => ADP [cytosol] + Co2+ [cytosol] + H+ [cytosol] + phosphate [cytosol]

171. Copper transport via ABC system, EC 3.6.3.4
   ATP [cytosol] + Cu2+ [extracellular space] + H2O [cytosol] => ADP [cytosol] + Cu2+ [cytosol] + H+ [cytosol] + phosphate [cytosol]
   Genes: g.23348.CDS.2226 or g.23348.CDS.2098

172. Copper export via ATPase, EC 3.6.3, 3.6.3.4
   ATP [cytosol] + Cu2+ [cytosol] + H2O [cytosol] => ADP [cytosol] + Cu2+ [extracellular space] + H+ [cytosol] + phosphate [cytosol]
   Genes: g.23348.CDS.2226 or g.23348.CDS.2098

173. L-lysine reversible transport via proton symport
   H+ [extracellular space] + L-lysinium(1+) [extracellular space] <=> H+ [cytosol] + L-lysinium(1+) [cytosol]
   Genes: g.23348.CDS.3136

174. L-lysine transport out via proton antiport (cytoplasm to extracellular)
   H+ [extracellular space] + L-lysinium(1+) [cytosol] => H+ [cytosol] + L-lysinium(1+) [extracellular space]
   Genes: g.23348.CDS.836

175. magnesium transport via ABC system, EC 3.6.3.2
   ATP [cytosol] + H2O [cytosol] + magnesium [extracellular space] => ADP [cytosol] + H+ [cytosol] + magnesium [cytosol] + phosphate [cytosol]
   Genes: unknown gene

176. magnesium transport in/out via permease (no H+)
   magnesium [cytosol] <=> magnesium [extracellular space]
   Genes: g.23348.CDS.177 or g.23348.CDS.2482

177. propionate transporter, irreversible
   propionate [cytosol] => propionate [extracellular space]

178. propionate transport in via proton symport irreversible
   H+ [extracellular space] + propionate [extracellular space] => H+ [cytosol] + propionate [cytosol]

179. Propionate transport via proton symport reversible
   H+ [cytosol] + propionate [cytosol] <=> H+ [extracellular space] + propionate [extracellular space]

180. D-ribose transport out via ABC system
   ATP [cytosol] + H2O [cytosol] + D-ribose [cytosol] => ADP [cytosol] + H+ [cytosol] + phosphate [cytosol] + D-ribose [extracellular space]
   Genes: g.23348.CDS.1797 and g.23348.CDS.1640 and g.23348.CDS.1050 and g.23348.CDS.1332

181. D-ribose transport via ABC system, EC 3.6.3.17
   ATP [cytosol] + H2O [cytosol] + D-ribose [extracellular space] => ADP [cytosol] + H+ [cytosol] + phosphate [cytosol] + D-ribose [cytosol]
   Genes: g.23348.CDS.1640 and g.23348.CDS.1797 and g.23348.CDS.1332 and g.23348.CDS.1050